KBase model GCF_000017145.1: Butanoate metabolism
Organism: Sinorhizobium medicae WSM419
4 reactions and 10 genes.
The model file names no subsystems; reactions are grouped by the subsystem or pathway that their identifiers have in BiGG, VMH, KEGG or MetaCyc, so a group may be only a fragment of its pathway.

- NAD + BDOH ⇌ NADH + H+ + ACTN in the cytosol. (R,R)-Butane-2,3-diol:NAD+ oxidoreductase (EC 1.1.1.4), encoded by Smed_4034. KEGG R02946.
- Acetate + Butyryl-CoA ⇌ Acetyl-CoA + Butyrate in the cytosol. Butanoyl-CoA:acetate CoA-transferase (EC 2.8.3.8), encoded by Smed_3173. KEGG R01179.
- NAD + D-Malate → NADH + CO2 + Pyruvate in the cytosol. (R)-Malate:NAD+ oxidoreductase (decarboxylating) (EC 1.1.1.83), encoded by Smed_5601. KEGG R00215.
- ATP + CoA + Acetoacetate → PPi + AMP + H+ + Acetoacetyl-CoA in the cytosol. Acetoacetate:CoA ligase (AMP-forming) (EC 6.2.1.16), encoded by Smed_0315 or (Smed_0772 and Smed_4336 and Smed_5138 and Smed_0110 and Smed_1438 and Smed_6473). KEGG R01357.

Genes: Smed_4034, Smed_3173, Smed_5601, Smed_0315, Smed_0772, Smed_4336, Smed_5138, Smed_0110, Smed_1438, Smed_6473